Propanoate metabolism in Natronobacterium gregoryi (strain ATCC 43098 / CCM 3738 / NCIMB 2189 / SP2)
Subsystem of Path2Models BMID000000142091, a genome-scale metabolic model of Natronobacterium gregoryi (strain ATCC 43098 / CCM 3738 / NCIMB 2189 / SP2). It holds 10 reactions and 15 genes.
The model assigns no subsystems; reactions are grouped by the KEGG pathway of their KEGG reaction, so a group may be only a fragment of its pathway. Arrows are two-way because the pipeline did not curate directions.

1. Acetyl-CoA:acetyl-CoA C-acetyltransferase (MNXR341_i), EC 2.3.1.16, 2.3.1.9
   CoA + acetoacetyl-CoA(4-) <-> 2 acetyl-CoA(4-)  (intracellular)
   Genes: NATGR_RS03955 or NATGR_RS06080 or NATGR_RS14890 or NATGR_RS16970

2. Acetyl-CoA:carbon-dioxide ligase (ADP-forming) (MNXR358_i), EC 6.4.1.2
   H(+) + malonyl-CoA(5-) + ADP + phosphate <-> acetyl-CoA(4-) + ATP + bicarbonate  (intracellular)
   Genes: NATGR_RS02880

3. glycerone-phosphate phosphate-lyase (methylglyoxal-forming) (MNXR3520_i), EC 4.2.3.3
   methylglyoxal + phosphate <-> glycerone phosphate  (intracellular)
   Genes: NATGR_RS14320

4. Propionyladenylate:CoA propionyltransferase (MNXR5630_i), EC 6.2.1.1, 6.2.1.17
   H(+) + AMP + propionyl-CoA(4-) <-> CoA + propanoyl-AMP(1-)  (intracellular)
   Genes: acs or acs or NATGR_RS07715 or NATGR_RS14615

5. ATP:propanoate adenylyltransferase (MNXR5887_i), EC 2.8.3.1, 6.2.1.1, 6.2.1.17
   H(+) + ATP + propionate <-> diphosphate(3-) + propanoyl-AMP(1-)  (intracellular)
   Genes: acs or acs or NATGR_RS07715 or NATGR_RS14615

6. beta-alanine:2-oxoglutarate aminotransferase (MNXR32735_i), EC 2.6.1.19, 2.6.1.55
   3-oxopropanoate + L-glutamate <-> beta-alanine zwitterion + 2-oxoglutarate  (intracellular)
   Genes: NATGR_RS16380

7. L-Alanine:3-oxopropanoate aminotransferase (MNXR738_i), EC 2.6.1.18
   3-oxopropanoate + L-alanine zwitterion <-> beta-alanine zwitterion + pyruvate  (intracellular)
   Genes: NATGR_RS16380

8. Succinate:CoA ligase (ADP-forming) (MNXR4958_i), EC 6.2.1.4, 6.2.1.5
   ADP + phosphate + succinyl-CoA(5-) <-> CoA + succinate(2-) + ATP  (intracellular)
   Genes: sucD or sucC

9. Succinate:CoA ligase (GDP-forming) (MNXR55927_i), EC 6.2.1.4
   H(+) + CoA + succinate(2-) + GTP <-> GDP(2-) + phosphate + succinyl-CoA(5-)  (intracellular)
   Genes: sucD or sucC

10. (R)-Methylmalonyl-CoA CoA-carbonylmutase (MNXR3604_i), EC 5.4.99.2
   succinyl-CoA(5-) <-> (R)-methylmalonyl-CoA(5-)  (intracellular)
   Genes: NATGR_RS03975 or NATGR_RS07720 or NATGR_RS15120